1316410.3 (emmamglass/PATHGENN): Glycolysis / Gluconeogenesis
Organism: Streptococcus sp. HSISS1
27 reactions and 47 genes.
The model file names no subsystems; reactions are grouped by the subsystem or pathway that their identifiers have in BiGG, VMH, KEGG or MetaCyc, so a group may be only a fragment of its pathway.
Identifiers like lam:LA2_04665 are KEGG genes, often of other species, which seem to stand in for this genome's matching genes.

1. ATP:alpha-D-glucose 6-phosphotransferase (rxn38359_c), EC 2.7.1.1, 2.7.1.2
   ALPHA-D-GLUCOSE + ATP <-> 6-O-phosphonato-alpha-D-glucopyranose + ADP + H+  (cytosol)
   Genes: lam:LA2_04665 or myl:C3E77_01360 or lcr:LCRIS_00900 or seqi:A6J79_06785

2. Protein-N(pai)-phosphohistidine:sugar N(pai)-phosphotransferase (rxn15363_c), EC 2.7.1.69
   Protein N-pros-phosphohistidine + ALPHA-D-GLUCOSE <-> Protein histidine + 6-O-phosphonato-alpha-D-glucopyranose  (cytosol)
   Genes: abae:CL176_06725

3. Protein-N(pai)-phosphohistidine:sugar N(pai)-phosphotransferase (rxn06678_c), EC 2.7.1.69
   Salicin + Protein N-pros-phosphohistidine <-> Salicin-6P + Protein histidine  (cytosol)
   Genes: abae:CL176_06725 or cbe:Cbei_0699

4. Salicin 6-phosphate glucohydrolase (rxn03482_c), EC 3.2.1.86
   Salicin-6P + H2O <-> Saligenin + beta-D-Glucose 6-phosphate  (cytosol)
   Genes: ssah:HSISS4_01546 or sof:NCTC11214_02786 or ssah:HSISS4_00899

5. Glucokinase (rxn33404_c), EC 2.7.1.1, 2.7.1.2
   beta-D-Glucose + ATP <-> ADP + H+ + beta-D-Glucose 6-phosphate  (cytosol)
   Genes: lam:LA2_04665 or myl:C3E77_01360 or lcr:LCRIS_00900 or seqi:A6J79_06785

6. Arbutin 6-phosphate glucohydrolase (rxn03481_c), EC 3.2.1.86
   Arbutin-6P + H2O <-> Quinol + beta-D-Glucose 6-phosphate  (cytosol)
   Genes: ssah:HSISS4_01546 or sof:NCTC11214_02786 or ssah:HSISS4_00899

7. Glucose-6-Phosphate Isomerase (rxn34220_c), EC 5.1.3.15, 5.3.1.9
   D-glucose-6-phosphate <-> beta-D-Glucose 6-phosphate  (cytosol)
   Genes: eio:H9L01_02140 or ssr:SALIVB_0210

8. Glucose-6-Phosphate Isomerase (rxn33486_c), EC 5.3.1.9
   beta-D-Glucose 6-phosphate <-> D-fructose-6-phosphate  (cytosol)
   Genes: eio:H9L01_02140 or ssr:SALIVB_0210

9. Protein-N(pai)-phosphohistidine:sugar N(pai)-phosphotransferase (rxn06860_c), EC 2.7.1.69
   Ursin + Protein N-pros-phosphohistidine <-> Arbutin-6P + Protein histidine  (cytosol)
   Genes: abae:CL176_06725 or cbe:Cbei_0699

10. RXN-6182 (rxn38399_c), EC 5.3.1.9
   6-O-phosphonato-alpha-D-glucopyranose <-> 6-O-phosphonato-beta-D-fructofuranose  (cytosol)
   Genes: eio:H9L01_02140 or ssr:SALIVB_0210

11. 6-phosphofructokinase (rxn38004_c), EC 2.7.1.11
   ATP + 6-O-phosphonato-beta-D-fructofuranose <-> 1,6-di-O-phosphonato-beta-D-fructofuranose + ADP + H+  (cytosol)
   Genes: stj:SALIVA_0891

12. 1,6-Diphosphofructose aldolase (rxn38097_c), EC 4.1.2.13
   1,6-di-O-phosphonato-beta-D-fructofuranose <-> Glycerone-phosphate + Glyceraldehyde3-phosphate  (cytosol)
   Genes: ssr:SALIVB_2030

13. Triosephosphate Isomerase (rxn33035_c), EC 5.3.1.1
   Glyceraldehyde3-phosphate <-> Glycerone-phosphate  (cytosol)
   Genes: ssr:SALIVB_1601

14. D-glyceraldehyde 3-phosphate:NADP+ oxidoreductase (rxn00779_c), EC 1.2.1.9
   H2O + NADP + Glyceraldehyde3-phosphate <-> NADPH + 2 H+ + 3-Phosphoglycerate  (cytosol)
   Genes: ssah:HSISS4_00702

15. 2-Phospho-D-glycerate 2,3-phosphomutase (rxn35234_c), EC 5.4.2.1, 5.4.2.11, 5.4.2.12
   3-Phosphoglycerate <-> 2-Phospho-D-glycerate  (cytosol)
   Genes: ssah:HSISS4_00897 or seqi:A6J79_07920 or strs:SSAL8618_05235 or strs:SSAL8618_04680

16. 14-3-2-protein (rxn37953_c), EC 4.2.1.11
   2-Phospho-D-glycerate <-> H2O + Phosphoenolpyruvate  (cytosol)
   Genes: ssr:SALIVB_1438

17. ATP:pyruvate 2-O-phosphotransferase (rxn35242_c), EC 2.7.1.40
   ADP + Phosphoenolpyruvate + H+ <-> ATP + Pyruvate  (cytosol)
   Genes: ssr:SALIVB_1191

18. pyruvate dehydrogenase E1 component alpha subunit (rxn31361_c), EC 1.2.4.1, 2.2.1.6, 4.1.1.1
   Pyruvate + TPP + H+ -> 2-Hydroxyethyl-ThPP + CO2  (cytosol)
   Genes: salt:AO058_01055 or ssah:HSISS4_00911 or ssah:HSISS4_01775 or ssah:HSISS4_01774 or strs:SSAL8618_05735 or ppd:Ppro_1027 or ssah:HSISS4_00912 or ssah:HSISS4_01025

19. 2-(alpha-Hydroxyethyl)thiamine diphosphate:lipoamide (rxn34254_c), EC 1.2.4.1
   Lipoamide + 2-Hydroxyethyl-ThPP <-> TPP + S-Acetyldihydrolipoamide  (cytosol)
   Genes: salt:AO058_01055 or ssah:HSISS4_00911 or ppd:Ppro_1027 or ssah:HSISS4_00912

20. DIHYDLIPACETRANS-RXN (rxn38077_c), EC 2.3.1.12
   Dihydrolipoamide + Acetyl-CoA <-> CoA + S-Acetyldihydrolipoamide  (cytosol)
   Genes: ssah:HSISS4_00913 or ssah:HSISS4_00603

21. (S)-Lactate:NAD+ oxidoreductase (rxn34240_c), EC 1.1.1.27
   L-Lactate + NAD <-> NADH + Pyruvate + H+  (cytosol)
   Genes: ssr:SALIVB_0824 or ssah:HSISS4_00561

22. 3-PGK (rxn38257_c), EC 2.7.2.3
   ATP + 3-Phosphoglycerate <-> 1,3-Bisphospho-D-glycerate + ADP  (cytosol)
   Genes: ssr:SALIVB_1914 or dsd:GD606_04755

23. 3-phosphoglyceraldehyde dehydrogenase (rxn38113_c), EC 1.2.1.12, 1.2.1.59
   NAD + Phosphate + Glyceraldehyde3-phosphate <-> NADH + H+ + 1,3-Bisphospho-D-glycerate  (cytosol)
   Genes: ssah:HSISS4_01688

24. Aldose 1-epimerase (rxn34185_c), EC 5.1.3.3
   D-Glucose <-> beta-D-Glucose  (cytosol)
   Genes: ssv:SSU98_0443 or ssah:HSISS4_01239

25. ALCOHOL-DEHYDROG-RXN (rxn38034_c), EC 1.1.1.1, 1.1.1.71
   Ethanol + NAD <-> NADH + H+ + Acetaldehyde  (cytosol)
   Genes: stj:SALIVA_1195 or ssah:HSISS4_01053 or ssah:HSISS4_01783 or lpl:lp_0082 or ste:STER_0949

26. Phosphoglucomutase (rxn33867_c), EC 5.4.2.2, 5.4.2.5
   Glucose-1-phosphate <-> D-glucose-6-phosphate  (cytosol)
   Genes: salx:SALLE_v1c03860 or ssah:HSISS4_01102

27. Enzyme N6-(Dihydrolipoyl)Lysine:Nad+ Oxidoreductase; Dihydrolipoyl Dehydrogenase (rxn31329_c), EC 1.8.1.4
   Dihydrolipoamide-E + NAD <-> Enzyme N6-(lipoyl)lysine + NADH + H+  (cytosol)
   Genes: ssah:HSISS4_00600 or ssah:HSISS4_00914